Carnobacterium_maltaromaticum_A40_bc84_testmultiplegenomes (TheMEMOLab/SalmonMicrobialGenomeAtlas_SMGA): Glyoxylate and dicarboxylate metabolism
Organism: Carnobacterium maltaromaticum
3 reactions and 3 genes.

1. Phosphoglycolate Phosphatase, EC 3.1.3.18
   2-phosphonatoglycolate(3-) + H2O -> glycolate + phosphate  (cytosol)
   Genes: Carnobacterium_maltaromaticum_A40_bc84__testmultiplegenomes.RAST.CDS.357

2. tartronate semialdehyde reductase irreversible
   2-Hydroxy-3-oxopropanoate + H+ + NADH -> D-glycerate + NAD+  (cytosol)
   Genes: Carnobacterium_maltaromaticum_A40_bc84__testmultiplegenomes.RAST.CDS.2648 or Carnobacterium_maltaromaticum_A40_bc84__testmultiplegenomes.RAST.CDS.2649

3. tartronate semialdehyde reductase, NADP
   2-Hydroxy-3-oxopropanoate + H+ + NADPH <-> D-glycerate + NADP+  (cytosol)
   Genes: Carnobacterium_maltaromaticum_A40_bc84__testmultiplegenomes.RAST.CDS.2649 or Carnobacterium_maltaromaticum_A40_bc84__testmultiplegenomes.RAST.CDS.2648

Genes: Carnobacterium_maltaromaticum_A40_bc84__testmultiplegenomes.RAST.CDS.357, Carnobacterium_maltaromaticum_A40_bc84__testmultiplegenomes.RAST.CDS.2648, Carnobacterium_maltaromaticum_A40_bc84__testmultiplegenomes.RAST.CDS.2649